One subsystem of 1806053.29 (emmamglass/PATHGENN), a genome-scale metabolic model of Corynebacterium diphtheriae bv. mitis: 13 reactions and 15 genes.
The model file names no subsystems; reactions are grouped by the subsystem or pathway that their identifiers have in BiGG, VMH, KEGG or MetaCyc, so a group may be only a fragment of its pathway.
The model names genes by KEGG entries, such as cdi:DIP2001. These are probably homologs, not this organism's own genes.

reaction | equation | compartment | EC | gene rule | PMID
Gtp 8,9-Hydrolase | GTP + H2O -> Formamidopyrimidine nucleoside triphosphate + H+ | cytosol | 3.5.4.16 | cdi:DIP2001 or lhf:JCM16775_0489 | -
Formamidopyrimidine Nucleoside Triphosphate Amidohydrolase | H2O + Formamidopyrimidine nucleoside triphosphate <-> Formate + 2,5-Diaminopyrimidine nucleoside triphosphate + H+ | cytosol | 3.5.4.16 | cdi:DIP2001 or lhf:JCM16775_0489 | -
2,5-Diaminopyrimidine Nucleoside Triphosphate Mutase | 2,5-Diaminopyrimidine nucleoside triphosphate <-> 2,5-Diamino-6-(5'-triphosphoryl-3',4'-trihydroxy-2'-oxopentyl)- amino-4-oxopyrimidine | cytosol | 3.5.4.16 | cdi:DIP2001 or lhf:JCM16775_0489 | -
2-Amino-4-Hydroxy-6-(Erythro-1,2,3-Trihydroxypropyl) Dihydropteridine Triphosphate Hydrolase | 2,5-Diamino-6-(5'-triphosphoryl-3',4'-trihydroxy-2'-oxopentyl)- amino-4-oxopyrimidine -> 7,8-Dihydroneopterin 3'-triphosphate + H2O | cytosol | 3.5.4.16 | cdi:DIP2001 or lhf:JCM16775_0489 | -
2-Amino-4-Hydroxy-6-(Erythro-1,2,3-Trihydroxypropyl) Dihydropteridine Triphosphate Phosphohydrolase (Alkaline Optimum) | 3 H2O + 7,8-Dihydroneopterin 3'-triphosphate -> Dihydroneopterin + 3 Phosphate + 2 H+ | cytosol | 3.1.3.1 | llm:llmg_1854 | -
Dihydroneopterin Aldolase | Dihydroneopterin <-> Glycolaldehyde + 6-hydroxymethyl dihydropterin | cytosol | 4.1.2.25 | cdp:CD241_1893 | -
2-Amino-4-hydroxy-6-hydroxymethyl-7,8-dihydropteridine:4- | 6-hydroxymethyl dihydropterin + ABEE <-> H2O + Dihydropteroate | cytosol | 2.5.1.15 | cdv:CDVA01_1831 or cdh:CDB402_0860 | -
7,8-dihydrofolate synthetase | ATP + L-Glutamate + Dihydropteroate -> ADP + Phosphate + H+ + Dihydrofolate | cytosol | 6.3.2.12, 6.3.2.17 | cdh:CDB402_1673 | -
2-amino-4-hydroxy-6-hydroxymethyldihydropteridine diphosphokinase | ATP + 6-hydroxymethyl dihydropterin <-> AMP + 2 H+ + 2-Amino-4-hydroxy-6-hydroxymethyl-7-8-dihydropteridinediphosphate | cytosol | 2.7.6.3 | cdr:CDHC03_1871 | -
(2-amino-4-hydroxy-7,8-dihydropteridin-6-yl)methyl-diphosphate:4-aminobenzoate 2-amino-4-hydroxydihydropteridine-6-methenyltransferase | ABEE + 2-Amino-4-hydroxy-6-hydroxymethyl-7-8-dihydropteridinediphosphate -> Dihydropteroate + PPi | cytosol | 2.5.1.15 | cdv:CDVA01_1831 or cdh:CDB402_0860 | -
Aminodeoxychorismate Synthase | Chorismate + L-Glutamine <-> ADC + L-Glutamate | cytosol | 2.6.1.85 | cdp:CD241_1722 or apn:Asphe3_36830 or rha:RHA1_ro06665 | -
Aminodeoxychorismate Lyase | ADC -> Pyruvate + H+ + ABEE | cytosol | 4.1.3.38 | cdw:CDPW8_1882 | -
Molybdenum Cofactor Biosynthesis Protein 1 | H2O + GTP -> 8-amino-2,12,12-trihydroxy-4,4a,5a,6,9,10,11,11a,12,12a-decahydro-[1,3,2]dioxaphosphinino[4',5':5,6]pyrano[3,2-g]pteridine 2-oxide + PPi + H+ | cytosol | 4.1.99.18 | thb:N186_04345 or mtuh:I917_06110 or cdz:CD31A_0509 | -

Genes: cdi:DIP2001, lhf:JCM16775_0489, cdp:CD241_1722, apn:Asphe3_36830, rha:RHA1_ro06665, cdv:CDVA01_1831, cdh:CDB402_0860, thb:N186_04345, mtuh:I917_06110, cdz:CD31A_0509, cdw:CDPW8_1882, llm:llmg_1854, cdh:CDB402_1673, cdr:CDHC03_1871, cdp:CD241_1893

Subsystem: Folate biosynthesis